Reactions with no subsystem in an organism or community that the file does not name (part 5 of 10)
Subsystem of constrainedNodule (diCenzo-Lab/011_2023_Soybean_FBA), a genome-scale metabolic model of an organism or community that the file does not name. It holds 1470 reactions and 5283 genes.

550. Nodule_R_2.6.1.58-RXN_c
   Nodule_MNXM23 + Nodule_MNXM97 <-> Nodule_MNXM32 + Nodule_PHENYL-PYRUVATE  (cytosol)
   Genes: Nodule_GN7V-64082

551. Nodule_R_ALANINE-AMINOTRANSFERASE-RXN_c
   Nodule_2-KETOGLUTARATE + Nodule_MNXM32 <-> Nodule_MNXM23 + Nodule_MNXM89557  (cytosol)
   Genes: Nodule_GN7V-64082

552. Nodule_R_RXN-10139_c
   Nodule_MNXM23 + Nodule_MNXM94 <-> Nodule_INDOLE_PYRUVATE + Nodule_MNXM32  (cytosol)
   Genes: Nodule_GN7V-64082

553. Nodule_R_RXN3O-4157_c
   Nodule_MNXM23 + Nodule_MNXM76 <-> Nodule_MNXM32 + Nodule_P-HYDROXY-PHENYLPYRUVATE  (cytosol)
   Genes: Nodule_GN7V-64082

554. Nodule_R_TYROSINE-AMINOTRANSFERASE-RXN_c
   Nodule_2-KETOGLUTARATE + Nodule_MNXM76 <-> Nodule_MNXM89557 + Nodule_P-HYDROXY-PHENYLPYRUVATE  (cytosol)
   Genes: Nodule_GN7V-64082

555. Nodule_R_ASPAMINOTRANS-RXN_c
   Nodule_2-KETOGLUTARATE + Nodule_MNXM42 <-> Nodule_MNXM89557 + Nodule_OXALACETIC_ACID  (cytosol)
   Genes: Nodule_GN7V-43846

556. Nodule_R_RXN-10814_c
   Nodule_2-KETOGLUTARATE + Nodule_MNXM97 <-> Nodule_MNXM89557 + Nodule_PHENYL-PYRUVATE  (cytosol)

557. Nodule_R_THIOREDOXIN-REDUCT-NADPH-RXN_c
   Nodule_MNXM1 + Nodule_NADPH + Nodule_Ox-Thioredoxin -> Nodule_NADP + Nodule_Red-Thioredoxin  (cytosol)
   Genes: Nodule_GN7V-49442

558. Nodule_R_GLU6PDEHYDROG-RXN_c
   Nodule_GLC-6-P + Nodule_NADP -> Nodule_MNXM1 + Nodule_MNXM429 + Nodule_NADPH  (cytosol)
   Genes: Nodule_GN7V-46335 or Nodule_GN7V-47220

559. Nodule_R_MALIC-NADP-RXN_c
   Nodule_MNXM98 + Nodule_NADP -> Nodule_MNXM13 + Nodule_MNXM23 + Nodule_NADPH  (cytosol)
   Genes: Nodule_GN7V-52713

560. Nodule_R_METHYLENETHFDEHYDROG-NADP-RXN_c
   Nodule_METHYLENE-THF + Nodule_NADP -> Nodule_5-10-METHENYL-THF + Nodule_NADPH  (cytosol)
   Genes: Nodule_GN7V-54231

561. Nodule_R_METHENYLTHFCYCLOHYDRO-RXN_c
   Nodule_5-10-METHENYL-THF + Nodule_MNXM2 -> Nodule_10-FORMYL-THF + Nodule_MNXM1  (cytosol)
   Genes: Nodule_GN7V-54231 or Nodule_GN7V-54231

562. Nodule_R_RXN0-267_c
   Nodule_MNXM22 + Nodule_Red-Thioredoxin -> 2 Nodule_MNXM2 + Nodule_Ox-Thioredoxin  (cytosol)

563. Nodule_R_FUMHYDR-RXN_c
   Nodule_MNXM2 + Nodule_MNXM93 -> Nodule_MNXM98  (cytosol)
   Genes: Nodule_GN7V-60779

564. Nodule_R_MAL-DEH-GLYOX-RXN_c
   Nodule_MNXM98 + Nodule_NAD -> Nodule_MNXM1 + Nodule_NADH + Nodule_OXALACETIC_ACID  (cytosol)
   Genes: Nodule_GN7V-55246

565. Nodule_R_NADH-KINASE-RXN_c
   Nodule_ATP + Nodule_NADH -> Nodule_ADP + Nodule_MNXM1 + Nodule_NADPH  (cytosol)
   Genes: Nodule_GN7V-44190

566. Nodule_R_GLUTAMIN-RXN_c
   Nodule_MNXM2 + Nodule_MNXM37 -> Nodule_MNXM15 + Nodule_MNXM89557  (cytosol)
   Genes: Nodule_GN7V-60301

567. Nodule_R_HOMOCITRATE-SYNTHASE-RXN_c
   Nodule_2-KETOGLUTARATE + Nodule_ACETYL-COA + Nodule_MNXM2 -> Nodule_CO-A + Nodule_MNXM1 + Nodule_MNXM722779  (cytosol)
   Genes: Nodule_GN7V-46155

568. Nodule_R_ATP-CITRATE-PRO-S--LYASE-RXN_c
   Nodule_ATP + Nodule_CO-A + Nodule_MNXM131 -> Nodule_ACETYL-COA + Nodule_ADP + Nodule_MNXM9 + Nodule_OXALACETIC_ACID  (cytosol)
   Genes: Nodule_GN7V-48631

569. Nodule_GUANOSINE-PHOSPHORYLASE_c
   Nodule_GUANOSINE + Nodule_MNXM9 <-> Nodule_MNXM259 + Nodule_MNXM295  (cytosol)

570. Nodule_R_INOSINE-PHOSPHORYLASE_c
   Nodule_HYPOXANTHINE + Nodule_MNXM295 <-> Nodule_INOSINE + Nodule_MNXM9  (cytosol)

571. Nodule_R_INORGPYROPHOSPHAT-RXN_c
   Nodule_MNXM2 + Nodule_PPI -> Nodule_MNXM1 + 2 Nodule_MNXM9  (cytosol)
   Genes: Nodule_GN7V-56475

572. Nodule_R_RXN-1461_c
   Nodule_MNXM167 + Nodule_MNXM2 -> Nodule_ALPHA-GLUCOSE + Nodule_BETA-D-FRUCTOSE  (cytosol)
   Genes: Nodule_GN7V-65620

573. Nodule_R_RXN-1685_c
   Nodule_ALPHA-GLUCOSE + Nodule_ATP -> Nodule_ADP + Nodule_ALPHA-GLC-6-P + Nodule_MNXM1  (cytosol)

574. Nodule_R_GLUCOSE-6-PHOSPHATE-1-EPIMERASE-RXN_c
   Nodule_ALPHA-GLC-6-P <-> Nodule_GLC-6-P  (cytosol)
   Genes: Nodule_GN7V-57634

575. Nodule_R_PGLUCISOM-RXN_c
   Nodule_GLC-6-P <-> Nodule_FRUCTOSE-6P  (cytosol)
   Genes: Nodule_GN7V-47550

576. Nodule_R_PHOSPHOGLUCMUT-RXN_c
   Nodule_GLC-1-P <-> Nodule_GLC-6-P  (cytosol)
   Genes: Nodule_GN7V-55679

577. Nodule_R_FRUCTOKINASE-RXN_c
   Nodule_ATP + Nodule_BETA-D-FRUCTOSE -> Nodule_ADP + Nodule_FRUCTOSE-6P + Nodule_MNXM1  (cytosol)
   Genes: Nodule_GN7V-57088 or Nodule_GN7V-44554 or Nodule_GN7V-57998

578. Nodule_R_RXN-5647_c
   Nodule_MNXM229 + Nodule_MNXM2 -> Nodule_MNXM90 + Nodule_MNXM9  (cytosol)
   Genes: Nodule_GN7V-56475

579. Nodule_R_RXN-8730_c
   Nodule_CPD-506 + Nodule_MNXM2 -> Nodule_INOSITOL-1-3-4-TRIPHOSPHATE + Nodule_MNXM9  (cytosol)
   Genes: Nodule_GN7V-60790

580. Nodule_R_RXN0-366_c
   Nodule_GUANOSINE + Nodule_MNXM2 -> Nodule_MNXM242 + Nodule_MNXM259  (cytosol)

581. Nodule_R_RXN-14882_c
   Nodule_CPD-15818 <-> Nodule_MNXM242  (cytosol)

582. Nodule_R_RXN0-5205_c
   Nodule_ATP + Nodule_MNXM2 -> Nodule_ADP + Nodule_MNXM1 + Nodule_MNXM9  (cytosol)
   Genes: Nodule_GN7V-57359

583. Nodule_R_RXN0-5462_c
   Nodule_GTP + Nodule_MNXM2 -> Nodule_GDP + Nodule_MNXM1 + Nodule_MNXM9  (cytosol)
   Genes: Nodule_GN7V-45261 or Nodule_GN7V-44675

584. Nodule_R_RXN66-3_c
   Nodule_MNXM2 + Nodule_MNXM75 + Nodule_NAD -> Nodule_ACET + 2 Nodule_MNXM1 + Nodule_NADH  (cytosol)
   Genes: Nodule_GN7V-51587 or Nodule_GN7V-49137

585. Nodule_R_URICASE_c
   2 Nodule_MNXM2 + Nodule_MNXM4 + Nodule_URATE -> Nodule_MNXM13 + Nodule_MNXM22 + Nodule_S-ALLANTOIN  (cytosol)

586. TNR_S-ALLANTOIN
   0.25 Nodule_ATP + Nodule_S-ALLANTOIN + 0.25 Root_ATP -> 0.25 Nodule_ADP + 0.25 Nodule_MNXM1 + 0.25 Nodule_MNXM9 + 0.25 Root_ADP + 0.25 Root_PROTON + 0.25 Root_Pi + Root_S-ALLANTOIN  (cytosol)

587. Root_R_2.7.7.13-RXN_c
   Root_GTP + Root_MANNOSE-1P + Root_PROTON -> Root_GDP-MANNOSE + Root_PPI  (cytosol)
   Genes: Root_GN7V-42597 or Root_GN7V-46438 or Root_GN7V-47333 or Root_GN7V-51872 or Root_GN7V-54288 or Root_GN7V-60421 or Root_GN7V-60462 or Root_GN7V-63757 or Root_GN7V-64368

588. Root_R_GDPMANDEHYDRA-RXN_c
   Root_GDP-MANNOSE -> Root_GDP-4-DEHYDRO-6-DEOXY-D-MANNOSE + Root_WATER  (cytosol)
   Genes: Root_GN7V-42885 or Root_GN7V-49966

589. Root_R_2PGADEHYDRAT-RXN_c
   Root_2-PG <-> Root_PHOSPHO-ENOL-PYRUVATE + Root_WATER  (cytosol)
   Genes: Root_GN7V-67025 or Root_GN7V-44854 or Root_GN7V-46590 or Root_GN7V-47221 or Root_GN7V-49356 or Root_GN7V-49637 or Root_GN7V-50400 or Root_GN7V-51954 or Root_GN7V-52425 or Root_GN7V-54890 or Root_GN7V-55581 or Root_GN7V-62851 or Root_GN7V-64362

590. Root_R_PEPCARBOX-RXN_c
   Root_HCO3 + Root_PHOSPHO-ENOL-PYRUVATE -> Root_OXALACETIC_ACID + Root_Pi  (cytosol)
   Genes: Root_GN7V-40511 or Root_GN7V-42875 or Root_GN7V-42956 or Root_GN7V-42981 or Root_GN7V-44774 or Root_GN7V-46591 or Root_GN7V-48672 or Root_GN7V-49116 or Root_GN7V-53580 or Root_GN7V-54362 or Root_GN7V-55737 or Root_GN7V-57825 or Root_GN7V-60296 or Root_GN7V-60392 or Root_GN7V-61034 or Root_GN7V-63575

591. Root_R_4.1.1.32-RXN_c
   Root_GTP + Root_OXALACETIC_ACID -> Root_CARBON-DIOXIDE + Root_GDP + Root_PHOSPHO-ENOL-PYRUVATE  (cytosol)
   Genes: Root_GN7V-63099 or Root_GN7V-44934 or Root_GN7V-44890 or Root_GN7V-58263 or Root_GN7V-53393 or Root_GN7V-66714

592. Root_R_PHOSPHOENOLPYRUVATE-PHOSPHATASE-RXN_c
   Root_PHOSPHO-ENOL-PYRUVATE + Root_WATER -> Root_PYRUVATE + Root_Pi  (cytosol)
   Genes: Root_GN7V-49321 or Root_GN7V-43544 or Root_GN7V-42958 or Root_GN7V-42150 or Root_GN7V-46716 or Root_GN7V-58640

593. Root_R_RXN-6161_c
   Root_PROTON + Root_PYRUVATE -> Root_ACETALD + Root_CARBON-DIOXIDE  (cytosol)

594. Root_R_RXN0-3962_c
   Root_ACETALD + Root_NADP + Root_WATER -> Root_ACET + Root_NADPH + 2 Root_PROTON  (cytosol)

595. Root_R_GLUTATHIONE-REDUCT-NADPH-RXN_c
   Root_NADPH + Root_OXIDIZED-GLUTATHIONE + Root_PROTON -> 2 Root_GLUTATHIONE + Root_NADP  (cytosol)
   Genes: Root_GN7V-65802 or Root_GN7V-67290 or Root_GN7V-43768 or Root_GN7V-49552 or Root_GN7V-51135 or Root_GN7V-58185 or Root_GN7V-60196

596. Root_R_METHYLENETHFDEHYDROG-NADP-RXN_c
   Root_METHYLENE-THF + Root_NADP -> Root_5-10-METHENYL-THF + Root_NADPH  (cytosol)
   Genes: Root_GN7V-54231 or Root_GN7V-63140 or Root_GN7V-48615 or Root_GN7V-54620 or Root_GN7V-60292 or Root_GN7V-53465 or Root_GN7V-47234 or Root_GN7V-53150

597. Root_R_METHENYLTHFCYCLOHYDRO-RXN_c
   Root_5-10-METHENYL-THF + Root_WATER -> Root_10-FORMYL-THF + Root_PROTON  (cytosol)
   Genes: Root_GN7V-63140 or Root_GN7V-60292 or Root_GN7V-54620 or Root_GN7V-54231 or Root_GN7V-53465 or Root_GN7V-53150 or Root_GN7V-48615 or Root_GN7V-47234 or Root_GN7V-47234 or Root_GN7V-48615 or Root_GN7V-53150 or Root_GN7V-53465 or Root_GN7V-54231 or Root_GN7V-54620 or Root_GN7V-60292 or Root_GN7V-63140

598. Root_R_ARGDECARBOX-RXN_c
   Root_ARG + Root_PROTON -> Root_AGMATHINE + Root_CARBON-DIOXIDE  (cytosol)
   Genes: Root_GN7V-43021 or Root_GN7V-52890 or Root_GN7V-57005

599. Root_R_AGMATINE-DEIMINASE-RXN_c
   Root_AGMATHINE + Root_WATER -> Root_AMMONIUM + Root_CPD-597  (cytosol)
   Genes: Root_GN7V-49418

600. R_NoduleBiomass
   902.249 Root_AMMONIUM + 54.6448 Root_ARG + 25.4211 Root_GLN + 14.419 Root_GLY + 21.9693 Root_HIS + 76.9815 Root_ILE + 22.8842 Root_L-ALPHA-ALANINE + 154.108 Root_LEU + 45.2176 Root_LYS + 0.002375 Root_MG+2 + 122808 Root_OXYGEN-MOLECULE + 1278.58 Root_PRO + 174.057 Root_Pi + 18.5337 Root_SER + 12429.1 Root_SUCROSE + 62.0465 Root_SULFATE + 98.803 Root_THR + 124.039 Root_VAL -> BiomassNodule  (cytosol)

601. R_Biomass
   0.98 BiomassPlant + 0.02 BiomassNodule -> BiomassTotal  (cytosol)

602. Root_R_URUR-RXN_c
   Root_WATER + Root_CPD0-2298 <-> Root_AMMONIUM + Root_CPD-1091  (cytosol)

603. Root_R_UREIDOGLYCOLATE-HYDROLASE-RXN_c
   Root_CPD-1091 + 2 Root_PROTON + Root_WATER -> 2 Root_AMMONIUM + Root_CARBON-DIOXIDE + Root_GLYOX  (cytosol)
   Genes: Root_GN7V-43624 or Root_GN7V-47325 or Root_GN7V-60603

604. Root_UREIDOGLYCOLATE-LYASE-RXN_c
   Root_CPD-1091 <-> Root_GLYOX + Root_UREA  (cytosol)

605. Root_R_UREASE-RXN_c
   2 Root_PROTON + Root_UREA + Root_WATER -> 2 Root_AMMONIUM + Root_CARBON-DIOXIDE  (cytosol)
   Genes: Root_GN7V-47082 or Root_GN7V-56355 or Root_GN7V-60414

606. Root_R_N-CARBAMOYLPUTRESCINE-AMIDASE-RXN_c
   Root_CPD-597 + 2 Root_PROTON + Root_WATER -> Root_AMMONIUM + Root_CARBON-DIOXIDE + Root_PUTRESCINE  (cytosol)
   Genes: Root_GN7V-55919 or Root_GN7V-60749 or Root_GN7V-63735

607. Root_R_PUTRESCINE-OXIDASE-RXN_c
   Root_OXYGEN-MOLECULE + Root_PUTRESCINE + Root_WATER -> Root_4-AMINO-BUTYRALDEHYDE + Root_AMMONIUM + Root_HYDROGEN-PEROXIDE  (cytosol)
   Genes: Root_GN7V-52332 or Root_GN7V-46177 or Root_GN7V-54873

608. Root_R_RXN-3521_c
   2 Root_ASCORBATE + Root_HYDROGEN-PEROXIDE + 2 Root_PROTON -> 2 Root_CPD-318 + 2 Root_WATER  (cytosol)
   Genes: Root_GN7V-64993 or Root_GN7V-66229 or Root_GN7V-66646 or Root_GN7V-66899 or Root_GN7V-67004 or Root_GN7V-41364 or Root_GN7V-41889 or Root_GN7V-44035 or Root_GN7V-46867 or Root_GN7V-51371 or Root_GN7V-51428 or Root_GN7V-51969 or Root_GN7V-53242 or Root_GN7V-56637 or Root_GN7V-57833 or Root_GN7V-59729 or Root_GN7V-61834 or Root_GN7V-63811

609. Root_R_RXN-3522_c
   2 Root_CPD-318 + Root_NADPH -> 2 Root_ASCORBATE + Root_NADP + Root_PROTON  (cytosol)
   Genes: Root_GN7V-44811 or Root_GN7V-50498

610. Root_R_RXN-15598_c
   Root_ASCORBATE + Root_IRON(III) -> Root_CPD-318 + Root_IRON(II)  (cytosol)
   Genes: Root_GN7V-64707 or Root_GN7V-64928 or Root_GN7V-65229 or Root_GN7V-65497 or Root_GN7V-65854 or Root_GN7V-65857 or Root_GN7V-66020 or Root_GN7V-66801 or Root_GN7V-67016 or Root_GN7V-67167 or Root_GN7V-67188

611. Root_R_RXN-12541_c
   2 Root_IRON(II) + 2 Root_OXYGEN-MOLECULE -> 2 Root_IRON(III) + 2 Root_SUPER-OXIDE  (cytosol)

612. Root_R_SUPEROX-DISMUT-RXN_c
   2 Root_PROTON + 2 Root_SUPER-OXIDE -> Root_HYDROGEN-PEROXIDE + Root_OXYGEN-MOLECULE  (cytosol)
   Genes: Root_GN7V-44609 or Root_GN7V-45494 or Root_GN7V-46596 or Root_GN7V-47450 or Root_GN7V-48220 or Root_GN7V-53680 or Root_GN7V-56310 or Root_GN7V-56419 or Root_GN7V-58175 or Root_GN7V-59212 or Root_GN7V-60028 or Root_GN7V-60793 or Root_GN7V-63353

613. Root_R_4-HYDROXYPHENYLPYRUVATE-DIOXYGENASE-RXN_c
   Root_OXYGEN-MOLECULE + Root_P-HYDROXY-PHENYLPYRUVATE -> Root_CARBON-DIOXIDE + Root_HOMOGENTISATE  (cytosol)
   Genes: Root_GN7V-61509 or Root_GN7V-55830 or Root_GN7V-52868

614. Root_R_HOMOGENTISATE-12-DIOXYGENASE-RXN_c
   Root_HOMOGENTISATE + Root_OXYGEN-MOLECULE -> Root_4-MALEYL-ACETOACETATE + Root_PROTON  (cytosol)
   Genes: Root_GN7V-43143 or Root_GN7V-43157 or Root_GN7V-62221

615. Root_R_MALEYLACETOACETATE-ISOMERASE-RXN_c
   Root_4-MALEYL-ACETOACETATE -> Root_4-FUMARYL-ACETOACETATE  (cytosol)

616. Root_R_FUMARYLACETOACETASE-RXN_c
   Root_4-FUMARYL-ACETOACETATE + Root_WATER -> Root_3-KETOBUTYRATE + Root_FUM + Root_PROTON  (cytosol)
   Genes: Root_GN7V-65056 or Root_GN7V-46349 or Root_GN7V-49318

617. Root_R_ARGININE--TRNA-LIGASE-RXN_c
   Root_ARG-tRNAs + Root_ARG + Root_ATP + Root_PROTON -> Root_AMP + Root_Charged-ARG-tRNAs + Root_PPI  (cytosol)
   Genes: Root_GN7V-44795 or Root_GN7V-44963 or Root_GN7V-54401 or Root_GN7V-59835 or Root_GN7V-60250

618. Root_R_HYPOXANPRIBOSYLTRAN-RXN_c
   Root_IMP + Root_PPI -> Root_HYPOXANTHINE + Root_PRPP  (cytosol)
   Genes: Root_GN7V-46076 or Root_GN7V-51207

619. Root_R_RXN-7682_c
   Root_HYPOXANTHINE + Root_NAD + Root_WATER -> Root_NADH + Root_PROTON + Root_XANTHINE  (cytosol)
   Genes: Root_GN7V-50741 or Root_GN7V-55842

620. Root_R_ASPARAGINE--TRNA-LIGASE-RXN_c
   Root_ASN-tRNAs + Root_ASN + Root_ATP + Root_PROTON -> Root_AMP + Root_Charged-ASN-tRNAs + Root_PPI  (cytosol)
   Genes: Root_GN7V-44784 or Root_GN7V-46430 or Root_GN7V-50064 or Root_GN7V-50844 or Root_GN7V-53892 or Root_GN7V-56730 or Root_GN7V-60809

621. Root_R_INORGPYROPHOSPHAT-RXN_c
   Root_PPI + Root_WATER -> Root_PROTON + 2 Root_Pi  (cytosol)
   Genes: Root_GN7V-46444 or Root_GN7V-49466 or Root_GN7V-46090 or Root_GN7V-64113 or Root_GN7V-62885 or Root_GN7V-45335 or Root_GN7V-56475 or Root_GN7V-59272 or Root_GN7V-47792 or Root_GN7V-47565 or Root_GN7V-47076 or Root_GN7V-53102 or Root_GN7V-53619 or Root_GN7V-65081 or Root_GN7V-65632 or Root_GN7V-66359 or Root_GN7V-41666 or Root_GN7V-42119 or Root_GN7V-43763 or Root_GN7V-45923 or Root_GN7V-49114 or Root_GN7V-49735 or Root_GN7V-50412 or Root_GN7V-51924 or Root_GN7V-52041 or Root_GN7V-52653 or Root_GN7V-52861 or Root_GN7V-54500 or Root_GN7V-55259 or Root_GN7V-55782 or Root_GN7V-56148 or Root_GN7V-56190 or Root_GN7V-56434 or Root_GN7V-58080 or Root_GN7V-59401 or Root_GN7V-59535 or Root_GN7V-60217 or Root_GN7V-60448 or Root_GN7V-60665 or Root_GN7V-61407 or Root_GN7V-63272 or Root_GN7V-64459

622. Root_R_ASPARTATE--TRNA-LIGASE-RXN_c
   Root_ASP-tRNAs + Root_ATP + Root_L-ASPARTATE + Root_PROTON -> Root_AMP + Root_Charged-ASP-tRNAs + Root_PPI  (cytosol)
   Genes: Root_GN7V-41292 or Root_GN7V-41484 or Root_GN7V-45004 or Root_GN7V-53358

623. Root_R_FADSYN-RXN_c
   Root_ATP + Root_FMN + Root_PROTON -> Root_FAD + Root_PPI  (cytosol)
   Genes: Root_GN7V-49475 or Root_GN7V-59117 or Root_GN7V-61020 or Root_GN7V-62896

624. Root_R_GLURS-RXN_c
   Root_ATP + Root_GLT-tRNAs + Root_GLT + Root_PROTON -> Root_AMP + Root_Charged-GLT-tRNAs + Root_PPI  (cytosol)
   Genes: Root_GN7V-66667 or Root_GN7V-40866 or Root_GN7V-41380 or Root_GN7V-50443 or Root_GN7V-52622 or Root_GN7V-61448

625. Root_R_GLUTDECARBOX-RXN_c
   Root_GLT + Root_PROTON -> Root_4-AMINO-BUTYRATE + Root_CARBON-DIOXIDE  (cytosol)
   Genes: Root_GN7V-47392 or Root_GN7V-49994 or Root_GN7V-51444 or Root_GN7V-55649 or Root_GN7V-57198 or Root_GN7V-57590 or Root_GN7V-59891 or Root_GN7V-60531 or Root_GN7V-62013 or Root_GN7V-63409

626. Root_R_GLYCINE--TRNA-LIGASE-RXN_c
   Root_ATP + Root_GLY-tRNAs + Root_GLY + Root_PROTON -> Root_AMP + Root_Charged-GLY-tRNAs + Root_PPI  (cytosol)
   Genes: Root_GN7V-50397 or Root_GN7V-50708 or Root_GN7V-51187 or Root_GN7V-58389 or Root_GN7V-62933

627. Root_R_HISTIDINE--TRNA-LIGASE-RXN_c
   Root_ATP + Root_HIS-tRNAs + Root_HIS + Root_PROTON -> Root_AMP + Root_Charged-HIS-tRNAs + Root_PPI  (cytosol)
   Genes: Root_GN7V-66765 or Root_GN7V-43783 or Root_GN7V-44759 or Root_GN7V-53710 or Root_GN7V-60252

628. Root_R_ISOLEUCINE--TRNA-LIGASE-RXN_c
   Root_ATP + Root_ILE-tRNAs + Root_ILE + Root_PROTON -> Root_AMP + Root_Charged-ILE-tRNAs + Root_PPI  (cytosol)
   Genes: Root_GN7V-48913 or Root_GN7V-49916 or Root_GN7V-58753

629. Root_R_LEUCINE--TRNA-LIGASE-RXN_c
   Root_ATP + Root_LEU-tRNAs + Root_LEU + Root_PROTON -> Root_AMP + Root_Charged-LEU-tRNAs + Root_PPI  (cytosol)
   Genes: Root_GN7V-41877 or Root_GN7V-42788 or Root_GN7V-50485 or Root_GN7V-62679

630. Root_R_LYSINE--TRNA-LIGASE-RXN_c
   Root_ATP + Root_LYS-tRNAs + Root_LYS + Root_PROTON -> Root_AMP + Root_Charged-LYS-tRNAs + Root_PPI  (cytosol)
   Genes: Root_GN7V-65711 or Root_GN7V-42798 or Root_GN7V-48695 or Root_GN7V-49581 or Root_GN7V-52649 or Root_GN7V-54343 or Root_GN7V-57604

631. Root_R_METHIONINE--TRNA-LIGASE-RXN_c
   Root_ATP + Root_MET-tRNAs + Root_MET + Root_PROTON -> Root_AMP + Root_Charged-MET-tRNAs + Root_PPI  (cytosol)
   Genes: Root_GN7V-44635 or Root_GN7V-55823 or Root_GN7V-43044 or Root_GN7V-55328 or Root_GN7V-57675 or Root_GN7V-61768 or Root_GN7V-63746

632. Root_R_ORNDECARBOX-RXN_c
   Root_L-ORNITHINE + Root_PROTON -> Root_CARBON-DIOXIDE + Root_PUTRESCINE  (cytosol)
   Genes: Root_GN7V-54723 or Root_GN7V-64072

633. Root_R_SPERMIDINESYN-RXN_c
   Root_PUTRESCINE + Root_S-ADENOSYLMETHIONINAMINE -> Root_5-METHYLTHIOADENOSINE + Root_PROTON + Root_SPERMIDINE  (cytosol)
   Genes: Root_GN7V-65308 or Root_GN7V-65683 or Root_GN7V-41413 or Root_GN7V-42307 or Root_GN7V-42559 or Root_GN7V-44195 or Root_GN7V-48090 or Root_GN7V-48134 or Root_GN7V-49302 or Root_GN7V-51363 or Root_GN7V-52730 or Root_GN7V-53492 or Root_GN7V-56283 or Root_GN7V-57492 or Root_GN7V-58551 or Root_GN7V-62656

634. Root_R_METHYLTHIOADENOSINE-NUCLEOSIDASE-RXN_c
   Root_5-METHYLTHIOADENOSINE + Root_WATER -> Root_ADENINE + Root_CPD-560  (cytosol)
   Genes: Root_GN7V-64960 or Root_GN7V-67102 or Root_GN7V-67172 or Root_GN7V-67238 or Root_GN7V-53658 or Root_GN7V-59527 or Root_GN7V-60132 or Root_GN7V-60220

635. Root_R_ADENPRIBOSYLTRAN-RXN_c
   Root_ADENINE + Root_PRPP -> Root_AMP + Root_PPI  (cytosol)
   Genes: Root_GN7V-58410 or Root_GN7V-58369 or Root_GN7V-57701 or Root_GN7V-63208 or Root_GN7V-44091 or Root_GN7V-61966 or Root_GN7V-46845 or Root_GN7V-60599 or Root_GN7V-59032 or Root_GN7V-59403 or Root_GN7V-41294 or Root_GN7V-65785 or Root_GN7V-65867 or Root_GN7V-67018

636. Root_R_5-METHYLTHIORIBOSE-KINASE-RXN_c
   Root_ATP + Root_CPD-560 -> Root_ADP + Root_CPD-444 + Root_PROTON  (cytosol)
   Genes: Root_GN7V-45356 or Root_GN7V-53703 or Root_GN7V-55632

637. Root_R_5.3.1.23-RXN_c
   Root_CPD-444 -> Root_CPD-1063  (cytosol)
   Genes: Root_GN7V-53707 or Root_GN7V-54491

638. Root_R_R145-RXN_c
   Root_CPD-1063 -> Root_CPD-8999 + Root_WATER  (cytosol)
   Genes: Root_GN7V-63574 or Root_GN7V-47253 or Root_GN7V-59159 or Root_GN7V-65325 or Root_GN7V-67186

639. Root_R_3.1.3.77-RXN_c
   Root_CPD-8999 + Root_WATER -> Root_CPD-85 + Root_PROTON + Root_Pi  (cytosol)
   Genes: Root_GN7V-65325 or Root_GN7V-47253 or Root_GN7V-59159 or Root_GN7V-63574

640. Root_R_R147-RXN_c
   Root_CPD-85 + Root_OXYGEN-MOLECULE -> Root_CPD-479 + Root_FORMATE + Root_PROTON  (cytosol)
   Genes: Root_GN7V-58414 or Root_GN7V-62057 or Root_GN7V-43457 or Root_GN7V-46096 or Root_GN7V-53498

641. Root_R_RXN-15650_c
   Root_2-KETO-GLUTARAMATE + Root_MET <-> Root_CPD-479 + Root_GLN  (cytosol)
   Genes: Root_GN7V-50389 or Root_GN7V-56211 or Root_GN7V-43823 or Root_GN7V-42211 or Root_GN7V-47986

642. Root_R_GLUTAMIN-RXN_c
   Root_GLN + Root_WATER -> Root_AMMONIUM + Root_GLT  (cytosol)
   Genes: Root_GN7V-62829 or Root_GN7V-62090 or Root_GN7V-61857 or Root_GN7V-43205 or Root_GN7V-64537 or Root_GN7V-64627 or Root_GN7V-65032 or Root_GN7V-65751 or Root_GN7V-65991 or Root_GN7V-41274 or Root_GN7V-42050 or Root_GN7V-43803 or Root_GN7V-44377 or Root_GN7V-45656 or Root_GN7V-46118 or Root_GN7V-47631 or Root_GN7V-47785 or Root_GN7V-47939 or Root_GN7V-48118 or Root_GN7V-49924 or Root_GN7V-52289 or Root_GN7V-53237 or Root_GN7V-56809 or Root_GN7V-60301 or Root_GN7V-62859

643. Root_R_PROLINE-MULTI_c
   Root_ATP + Root_GLT + Root_NADPH + Root_PROTON -> Root_ADP + Root_L-GLUTAMATE_GAMMA-SEMIALDEHYDE + Root_NADP + Root_Pi  (cytosol)

644. Root_R_SPONTPRO-RXN_c
   Root_L-DELTA1-PYRROLINE_5-CARBOXYLATE + Root_PROTON + Root_WATER <-> Root_L-GLUTAMATE_GAMMA-SEMIALDEHYDE  (cytosol)

645. Root_R_PYRIDOXINE-4-DEHYDROGENASE-RXN_c
   Root_NADP + Root_PYRIDOXINE <-> Root_NADPH + Root_PROTON + Root_PYRIDOXAL  (cytosol)
   Genes: Root_GN7V-47770 or Root_GN7V-58499 or Root_GN7V-65942

646. Root_R_PYRROLINECARBREDUCT-RXN-NADP_c
   Root_L-DELTA1-PYRROLINE_5-CARBOXYLATE + Root_NADPH + 2 Root_PROTON -> Root_NADP + Root_PRO  (cytosol)
   Genes: Root_GN7V-47126 or Root_GN7V-56268

647. Root_R_RXN-9951_c
   Root_NADP + Root_THREO-DS-ISO-CITRATE -> Root_NADPH + Root_OXALO-SUCCINATE + Root_PROTON  (cytosol)
   Genes: Root_GN7V-41191 or Root_GN7V-41964 or Root_GN7V-49349 or Root_GN7V-50896 or Root_GN7V-54368 or Root_GN7V-59138

648. Root_R_RIBOFLAVINSYNREDUC-RXN_c
   Root_CPD-602 + Root_NADPH + Root_PROTON -> Root_CPD-1086 + Root_NADP  (cytosol)
   Genes: Root_GN7V-58097 or Root_GN7V-55881

649. Root_R_RIBOPHOSPHAT-RXN_c
   Root_CPD-1086 + Root_WATER -> Root_AMINO-RIBOSYLAMINO-1H-3H-PYR-DIONE + Root_Pi  (cytosol)

650. Root_R_LUMAZINESYN-RXN_c
   Root_AMINO-RIBOSYLAMINO-1H-3H-PYR-DIONE + Root_DIHYDROXY-BUTANONE-P -> Root_DIMETHYL-D-RIBITYL-LUMAZINE + Root_PROTON + Root_Pi + 2 Root_WATER  (cytosol)
   Genes: Root_GN7V-53471

651. Root_R_RIBOFLAVIN-SYN-RXN_c
   2 Root_DIMETHYL-D-RIBITYL-LUMAZINE + Root_PROTON -> Root_AMINO-RIBOSYLAMINO-1H-3H-PYR-DIONE + Root_RIBOFLAVIN  (cytosol)
   Genes: Root_GN7V-47520

652. Root_R_RIBOFLAVINKIN-RXN_c
   Root_ATP + Root_RIBOFLAVIN -> Root_ADP + Root_FMN + Root_PROTON  (cytosol)
   Genes: Root_GN7V-66200 or Root_GN7V-43474 or Root_GN7V-48160 or Root_GN7V-49717 or Root_GN7V-52331

653. Root_R_P-PANTOCYSDECARB-RXN_c
   Root_PROTON + Root_R-4-PHOSPHOPANTOTHENOYL-L-CYSTEINE -> Root_CARBON-DIOXIDE + Root_PANTETHEINE-P  (cytosol)
   Genes: Root_GN7V-49661 or Root_GN7V-49902 or Root_GN7V-51495 or Root_GN7V-52287 or Root_GN7V-53775 or Root_GN7V-54281 or Root_GN7V-57339 or Root_GN7V-58019 or Root_GN7V-63122

654. Root_R_PANTEPADENYLYLTRAN-RXN_c
   Root_ATP + Root_PANTETHEINE-P + Root_PROTON -> Root_DEPHOSPHO-COA + Root_PPI  (cytosol)
   Genes: Root_GN7V-40612 or Root_GN7V-48889

655. Root_R_DEPHOSPHOCOAKIN-RXN_c
   Root_ATP + Root_DEPHOSPHO-COA -> Root_ADP + Root_CO-A + Root_PROTON  (cytosol)
   Genes: Root_GN7V-64202 or Root_GN7V-46465 or Root_GN7V-59842

656. Root_R_RXN-12359_c
   Root_ATP + Root_CO-A + Root_MALONATE -> Root_AMP + Root_MALONYL-COA + Root_PPI  (cytosol)

657. Root_R_RXN-4703_c
   Root_CPD-4563 + Root_MALONYL-COA -> Root_CO-A + Root_CPD-4564  (cytosol)
   Genes: Root_GN7V-64511 or Root_GN7V-52132 or Root_GN7V-45443 or Root_GN7V-57374 or Root_GN7V-50962 or Root_GN7V-50766 or Root_GN7V-62573 or Root_GN7V-56563 or Root_GN7V-50484 or Root_GN7V-55367 or Root_GN7V-42965 or Root_GN7V-41986 or Root_GN7V-60524 or Root_GN7V-59261

658. Root_R_RXN-2621_c
   Root_CAFFEOYLSHIKIMATE + Root_CO-A -> Root_CAFFEOYL-COA + Root_SHIKIMATE  (cytosol)
   Genes: Root_GN7V-50252 or Root_GN7V-49506 or Root_GN7V-42143 or Root_GN7V-65689 or Root_GN7V-67106

659. Root_R_RXN-9623_c
   Root_ATP + Root_CO-A + Root_PALMITATE -> Root_AMP + Root_PALMITYL-COA + Root_PPI  (cytosol)
   Genes: Root_GN7V-51331 or Root_GN7V-48028 or Root_GN7V-52688 or Root_GN7V-58343 or Root_GN7V-57995 or Root_GN7V-45792 or Root_GN7V-61015 or Root_GN7V-61007 or Root_GN7V-63308 or Root_GN7V-45248 or Root_GN7V-40555 or Root_GN7V-62471 or Root_GN7V-57004 or Root_GN7V-61622 or Root_GN7V-43315 or Root_GN7V-61192 or Root_GN7V-48963 or Root_GN7V-54956 or Root_GN7V-60843 or Root_GN7V-47917 or Root_GN7V-46633 or Root_GN7V-44901 or Root_GN7V-61534 or Root_GN7V-64806

660. Root_R_PALMITOYL-COA-HYDROLASE-RXN_c
   Root_PALMITYL-COA + Root_WATER -> Root_CO-A + Root_PALMITATE + Root_PROTON  (cytosol)
   Genes: Root_GN7V-48260 or Root_GN7V-41313 or Root_GN7V-57436 or Root_GN7V-50073 or Root_GN7V-42376 or Root_GN7V-43006 or Root_GN7V-57552 or Root_GN7V-52860 or Root_GN7V-49212 or Root_GN7V-41437 or Root_GN7V-64961 or Root_GN7V-65754 or Root_GN7V-66073 or Root_GN7V-67245

661. Root_R_RXN-9673_c
   Root_ATP + Root_CO-A + Root_LINOLEIC_ACID -> Root_AMP + Root_CPD-18 + Root_PPI  (cytosol)
   Genes: Root_GN7V-51331 or Root_GN7V-48028 or Root_GN7V-52688 or Root_GN7V-58343 or Root_GN7V-57995 or Root_GN7V-45792 or Root_GN7V-61015 or Root_GN7V-61007 or Root_GN7V-63308 or Root_GN7V-45248 or Root_GN7V-40555 or Root_GN7V-62471 or Root_GN7V-57004 or Root_GN7V-61622 or Root_GN7V-43315 or Root_GN7V-61192 or Root_GN7V-48963 or Root_GN7V-54956 or Root_GN7V-54676 or Root_GN7V-60843 or Root_GN7V-47917 or Root_GN7V-52733 or Root_GN7V-46633 or Root_GN7V-44901 or Root_GN7V-61534 or Root_GN7V-40702 or Root_GN7V-64806

662. Root_R_LINOLEOYL-RXN_c
   Root_CPD-18 + Root_WATER -> Root_CO-A + Root_LINOLEIC_ACID + Root_PROTON  (cytosol)
   Genes: Root_GN7V-55786 or Root_GN7V-44109

663. Root_R_PHENYLALANINE--TRNA-LIGASE-RXN_c
   Root_ATP + Root_PHE-tRNAs + Root_PHE + Root_PROTON -> Root_AMP + Root_Charged-PHE-tRNAs + Root_PPI  (cytosol)
   Genes: Root_GN7V-44048 or Root_GN7V-49842 or Root_GN7V-52330 or Root_GN7V-53020 or Root_GN7V-53098 or Root_GN7V-53805 or Root_GN7V-60526 or Root_GN7V-61170 or Root_GN7V-63865

664. Root_R_PROLINE--TRNA-LIGASE-RXN_c
   Root_ATP + Root_PRO-tRNAs + Root_PROTON + Root_PRO -> Root_AMP + Root_Charged-PRO-tRNAs + Root_PPI  (cytosol)
   Genes: Root_GN7V-65681 or Root_GN7V-66667 or Root_GN7V-66917 or Root_GN7V-40866 or Root_GN7V-42689 or Root_GN7V-48222 or Root_GN7V-48878 or Root_GN7V-62121

665. Root_R_RIBOFLAVINSYNDEAM-RXN_c
   Root_DIAMINO-OH-PHOSPHORIBOSYLAMINO-PYR + Root_PROTON + Root_WATER -> Root_AMMONIUM + Root_CPD-602  (cytosol)
   Genes: Root_GN7V-53103 or Root_GN7V-55057

666. Root_R_RXN-10745-NADP_c
   Root_NADPH + Root_OXYGEN-MOLECULE + Root_PROTON -> Root_HYDROGEN-PEROXIDE + Root_NADP  (cytosol)
   Genes: Root_GN7V-65412 or Root_GN7V-40491 or Root_GN7V-41966 or Root_GN7V-45885 or Root_GN7V-48192 or Root_GN7V-49317 or Root_GN7V-50188 or Root_GN7V-50569 or Root_GN7V-50851 or Root_GN7V-51779 or Root_GN7V-52398 or Root_GN7V-54261 or Root_GN7V-56857 or Root_GN7V-57414 or Root_GN7V-60306 or Root_GN7V-60887 or Root_GN7V-62266 or Root_GN7V-62557

667. Root_R_RXN-1101_c
   Root_NADPH + Root_P-COUMAROYL-COA + Root_PROTON -> Root_CO-A + Root_COUMARALDEHYDE + Root_NADP  (cytosol)

668. Root_R_RXN-1102_c
   Root_COUMARALDEHYDE + Root_NADPH + Root_PROTON -> Root_COUMARYL-ALCOHOL + Root_NADP  (cytosol)

669. Root_R_RXN-1103_c
   Root_COUMARATE + Root_NADPH + Root_OXYGEN-MOLECULE + Root_PROTON -> Root_CPD-676 + Root_NADP + Root_WATER  (cytosol)

670. Root_R_RXN-1104_c
   Root_CPD-676 + Root_S-ADENOSYLMETHIONINE -> Root_ADENOSYL-HOMO-CYS + Root_FERULIC-ACID + Root_PROTON  (cytosol)
   Genes: Root_GN7V-52298 or Root_GN7V-57677 or Root_GN7V-51392 or Root_GN7V-49472 or Root_GN7V-59056 or Root_GN7V-61268 or Root_GN7V-49149 or Root_GN7V-52711 or Root_GN7V-47516 or Root_GN7V-62489 or Root_GN7V-63765 or Root_GN7V-61761 or Root_GN7V-49716 or Root_GN7V-60969 or Root_GN7V-56670

671. Root_R_RXN-1125_c
   Root_NADPH + Root_PROTON + Root_SINAPALDEHYDE -> Root_NADP + Root_SINAPYL-ALCOHOL  (cytosol)

672. Root_R_RXN-1142_c
   Root_CONIFERYL-ALDEHYDE + Root_NADPH + Root_OXYGEN-MOLECULE + Root_PROTON -> Root_5-HYDROXY-CONIFERALDEHYDE + Root_NADP + Root_WATER  (cytosol)
   Genes: Root_GN7V-58822 or Root_GN7V-50977 or Root_GN7V-59826 or Root_GN7V-62059 or Root_GN7V-51657 or Root_GN7V-62403 or Root_GN7V-55351 or Root_GN7V-53872 or Root_GN7V-49962 or Root_GN7V-50513

673. Root_R_RXN-1143_c
   Root_5-HYDROXY-CONIFERALDEHYDE + Root_S-ADENOSYLMETHIONINE -> Root_ADENOSYL-HOMO-CYS + Root_PROTON + Root_SINAPALDEHYDE  (cytosol)

674. Root_R_RXN-11654_c
   Root_CONIFERYL-ALDEHYDE + Root_NADPH + Root_PROTON -> Root_CONIFERYL-ALCOHOL + Root_NADP  (cytosol)
   Genes: Root_GN7V-46431 or Root_GN7V-62970 or Root_GN7V-55687 or Root_GN7V-54735 or Root_GN7V-54384 or Root_GN7V-41932

675. Root_R_RXN-15123_c
   Root_CPD-16013 + Root_PROTON + Root_WATER -> Root_2-OXOBUTANOATE + Root_AMMONIUM  (cytosol)

676. Root_R_RXN-15127_c
   Root_CPD-16015 + Root_PROTON + Root_WATER -> Root_AMMONIUM + Root_PYRUVATE  (cytosol)
   Genes: Root_GN7V-64685 or Root_GN7V-65708 or Root_GN7V-65952 or Root_GN7V-66224

677. Root_R_RXN3O-4157_c
   Root_PYRUVATE + Root_TYR <-> Root_L-ALPHA-ALANINE + Root_P-HYDROXY-PHENYLPYRUVATE  (cytosol)
   Genes: Root_GN7V-64082 or Root_GN7V-42853

678. Root_R_RXN-2944_c
   Root_ATP + Root_INDOLE_ACETATE_AUXIN + Root_L-ALPHA-ALANINE -> Root_AMP + Root_INDOLE-3-ACETYL-ALA + Root_PPI + Root_PROTON  (cytosol)
   Genes: Root_GN7V-48221 or Root_GN7V-41233 or Root_GN7V-45895 or Root_GN7V-47327 or Root_GN7V-52665 or Root_GN7V-52818 or Root_GN7V-56245 or Root_GN7V-57130 or Root_GN7V-60248 or Root_GN7V-60912

679. Root_R_RXN-2981_c
   Root_INDOLE-3-ACETYL-ALA + Root_WATER -> Root_INDOLE_ACETATE_AUXIN + Root_L-ALPHA-ALANINE  (cytosol)
   Genes: Root_GN7V-41074 or Root_GN7V-43532 or Root_GN7V-44407 or Root_GN7V-50505 or Root_GN7V-50625 or Root_GN7V-51388 or Root_GN7V-53369 or Root_GN7V-53372 or Root_GN7V-55777 or Root_GN7V-57320 or Root_GN7V-59981 or Root_GN7V-61649 or Root_GN7V-63410

680. TRN_L-ALPHA-ALANINE
   0.25 Nodule_ATP + 0.25 Root_ATP + Root_L-ALPHA-ALANINE -> 0.25 Nodule_ADP + 0.25 Nodule_MNXM1 + Nodule_MNXM32 + 0.25 Nodule_MNXM9 + 0.25 Root_ADP + 0.25 Root_PROTON + 0.25 Root_Pi  (cytosol)

681. Root_R_RXN-2581_c
   Root_CPD-412 + Root_NADPH + Root_OXYGEN-MOLECULE + Root_PROTON -> Root_CAFFEOYLSHIKIMATE + Root_NADP + Root_WATER  (cytosol)

682. Root_R_3.1.3.74-RXN_c
   Root_PYRIDOXAL_PHOSPHATE + Root_WATER -> Root_PYRIDOXAL + Root_Pi  (cytosol)
   Genes: Root_GN7V-64664 or Root_GN7V-64792 or Root_GN7V-64830 or Root_GN7V-64856 or Root_GN7V-65036 or Root_GN7V-65099 or Root_GN7V-65276 or Root_GN7V-65544 or Root_GN7V-65714 or Root_GN7V-65716 or Root_GN7V-66131 or Root_GN7V-66426 or Root_GN7V-66597 or Root_GN7V-66619 or Root_GN7V-66730 or Root_GN7V-67069 or Root_GN7V-67131 or Root_GN7V-67228 or Root_GN7V-67273

683. Root_R_MANNPGUANYLTRANGDP-RXN_c
   Root_GDP-MANNOSE + Root_Pi -> Root_GDP + Root_MANNOSE-1P + Root_PROTON  (cytosol)
   Genes: Root_GN7V-64368 or Root_GN7V-42813 or Root_GN7V-51872 or Root_GN7V-60188 or Root_GN7V-53871 or Root_GN7V-53190

684. Root_R_RXN4FS-12_c
   Root_GDP-L-GALACTOSE + Root_MANNOSE-1P -> Root_CPDQT-4 + Root_GDP-MANNOSE  (cytosol)
   Genes: Root_GN7V-42813 or Root_GN7V-60188 or Root_GN7V-53871 or Root_GN7V-53190

685. Root_R_RXNQT-4142_c
   Root_CPDQT-4 + Root_WATER -> Root_L-Galactopyranose + Root_Pi  (cytosol)
   Genes: Root_GN7V-62723 or Root_GN7V-47104 or Root_GN7V-55181 or Root_GN7V-60803 or Root_GN7V-41122

686. Root_R_RXN-1884_c
   Root_L-Galactopyranose + Root_NAD -> Root_CPD-330 + Root_NADH + Root_PROTON  (cytosol)
   Genes: Root_GN7V-55812 or Root_GN7V-60351

687. Root_R_RXN-3541_c
   4 Root_ASCORBATE + Root_OXYGEN-MOLECULE + 4 Root_PROTON -> 4 Root_CPD-318 + 2 Root_WATER  (cytosol)
   Genes: Root_GN7V-57447 or Root_GN7V-64865 or Root_GN7V-65132 or Root_GN7V-65763 or Root_GN7V-67081 or Root_GN7V-41165 or Root_GN7V-43327 or Root_GN7V-44413 or Root_GN7V-44943 or Root_GN7V-46078 or Root_GN7V-46284 or Root_GN7V-46719 or Root_GN7V-46888 or Root_GN7V-47961 or Root_GN7V-48323 or Root_GN7V-50015 or Root_GN7V-50126 or Root_GN7V-50339 or Root_GN7V-50827 or Root_GN7V-51494 or Root_GN7V-54886 or Root_GN7V-56941 or Root_GN7V-57451 or Root_GN7V-58255 or Root_GN7V-58366 or Root_GN7V-58802 or Root_GN7V-59112 or Root_GN7V-59662 or Root_GN7V-60330 or Root_GN7V-61726 or Root_GN7V-62304

688. Root_R_ACONITATEDEHYDR-RXN_c
   Root_CIT <-> Root_CIS-ACONITATE + Root_WATER  (cytosol)
   Genes: Root_GN7V-65505 or Root_GN7V-65581 or Root_GN7V-66543 or Root_GN7V-66916 or Root_GN7V-42623 or Root_GN7V-46281 or Root_GN7V-52038 or Root_GN7V-54208 or Root_GN7V-55513 or Root_GN7V-56050 or Root_GN7V-56776 or Root_GN7V-58050 or Root_GN7V-58920 or Root_GN7V-60027

689. Root_R_ACONITATEHYDR-RXN_c
   Root_CIS-ACONITATE + Root_WATER -> Root_THREO-DS-ISO-CITRATE  (cytosol)
   Genes: Root_GN7V-52038 or Root_GN7V-58050 or Root_GN7V-56776 or Root_GN7V-60027 or Root_GN7V-42623 or Root_GN7V-55513 or Root_GN7V-65505 or Root_GN7V-65581 or Root_GN7V-66543 or Root_GN7V-66916 or Root_GN7V-46281 or Root_GN7V-54208 or Root_GN7V-56050 or Root_GN7V-58920

690. Root_R_ADENOSINETRIPHOSPHATASE-RXN_c
   Root_ATP + Root_WATER -> Root_ADP + Root_PROTON + Root_Pi  (cytosol)
   Genes: Root_GN7V-45860 or Root_GN7V-61299 or Root_GN7V-61016 or Root_GN7V-63180 or Root_GN7V-52429 or Root_GN7V-46257 or Root_GN7V-52329 or Root_GN7V-58342 or Root_GN7V-52261 or Root_GN7V-42350 or Root_GN7V-45486 or Root_GN7V-51358 or Root_GN7V-56381 or Root_GN7V-57134 or Root_GN7V-62373 or Root_GN7V-49600 or Root_GN7V-43097 or Root_GN7V-42922 or Root_GN7V-48795 or Root_GN7V-60264 or Root_GN7V-41991 or Root_GN7V-47803 or Root_GN7V-41442 or Root_GN7V-41549 or Root_GN7V-41083 or Root_GN7V-53186 or Root_GN7V-53711 or Root_GN7V-64616 or Root_GN7V-64672 or Root_GN7V-64808 or Root_GN7V-65162 or Root_GN7V-65203 or Root_GN7V-65364 or Root_GN7V-65432 or Root_GN7V-65498 or Root_GN7V-65579 or Root_GN7V-65852 or Root_GN7V-66317 or Root_GN7V-66394 or Root_GN7V-66500 or Root_GN7V-66549 or Root_GN7V-66731 or Root_GN7V-66785 or Root_GN7V-66837 or Root_GN7V-66942 or Root_GN7V-66952 or Root_GN7V-66965 or Root_GN7V-67129 or Root_GN7V-67203 or Root_GN7V-67288 or Root_GN7V-46515

691. Root_R_RXN-5481_c
   Root_CPD-663 + Root_NADPH + Root_PROTON -> Root_NADP + Root_UDP-L-RHAMNOSE  (cytosol)
   Genes: Root_GN7V-50085 or Root_GN7V-49040 or Root_GN7V-63844

692. Root_R_RXN-8642_c
   Root_OXALO-SUCCINATE + Root_PROTON -> Root_2-KETOGLUTARATE + Root_CARBON-DIOXIDE  (cytosol)
   Genes: Root_GN7V-41191 or Root_GN7V-41964 or Root_GN7V-49349 or Root_GN7V-50896 or Root_GN7V-54368 or Root_GN7V-59138

693. Root_R_RXN0-1483_c
   4 Root_IRON(II) + Root_OXYGEN-MOLECULE + 4 Root_PROTON -> 4 Root_IRON(III) + 2 Root_WATER  (cytosol)
   Genes: Root_GN7V-41591 or Root_GN7V-43350 or Root_GN7V-43379 or Root_GN7V-45771 or Root_GN7V-49568 or Root_GN7V-51568 or Root_GN7V-53833 or Root_GN7V-54857 or Root_GN7V-55031 or Root_GN7V-55789 or Root_GN7V-56301 or Root_GN7V-59599 or Root_GN7V-63976 or Root_GN7V-64348

694. Root_R_ALLANTOICASE-RXN_c
   Root_ALLANTOATE + Root_WATER -> Root_CPD-1091 + Root_UREA  (cytosol)

695. Root_R_ALLANTOINASE-RXN_c
   Root_S-ALLANTOIN + Root_WATER -> Root_ALLANTOATE + Root_PROTON  (cytosol)
   Genes: Root_GN7V-40679 or Root_GN7V-50323 or Root_GN7V-51072 or Root_GN7V-52599

696. TRS_ALLANTOATE
   0.25 Leave_ATP + Root_ALLANTOATE + 0.25 Root_ATP -> 0.25 Leave_ADP + Leave_ALLANTOATE + 0.25 Leave_PROTON + 0.25 Leave_Pi + 0.25 Root_ADP + 0.25 Root_PROTON + 0.25 Root_Pi  (cytosol)

697. Root_R_RXN0-5330-(NADP)_c
   Root_NADPH + Root_PROTON + Root_Ubiquinones -> Root_NADP + Root_Ubiquinols  (cytosol)
   Genes: Root_GN7V-58428 or Root_GN7V-45650 or Root_GN7V-63423 or Root_GN7V-44520 or Root_GN7V-62194 or Root_GN7V-62049 or Root_GN7V-43963 or Root_GN7V-43845 or Root_GN7V-55833 or Root_GN7V-61933 or Root_GN7V-42805 or Root_GN7V-41653 or Root_GN7V-47605 or Root_GN7V-53288 or Root_GN7V-64914 or Root_GN7V-64985 or Root_GN7V-65231 or Root_GN7V-65255 or Root_GN7V-65277 or Root_GN7V-65322 or Root_GN7V-65435 or Root_GN7V-65471 or Root_GN7V-66053 or Root_GN7V-66880

698. Root_R_SAMDECARB-RXN_c
   Root_PROTON + Root_S-ADENOSYLMETHIONINE -> Root_CARBON-DIOXIDE + Root_S-ADENOSYLMETHIONINAMINE  (cytosol)
   Genes: Root_GN7V-40680 or Root_GN7V-43102 or Root_GN7V-54396 or Root_GN7V-55877 or Root_GN7V-56029 or Root_GN7V-57214 or Root_GN7V-57909 or Root_GN7V-61051 or Root_GN7V-63098

699. Root_R_SERINE--TRNA-LIGASE-RXN_c
   Root_ATP + Root_PROTON + Root_SER-tRNAs + Root_SER -> Root_AMP + Root_Charged-SER-tRNAs + Root_PPI  (cytosol)
   Genes: Root_GN7V-56926 or Root_GN7V-44638 or Root_GN7V-43547 or Root_GN7V-42738

700. Root_R_SULFATE-ADENYLYLTRANS-RXN_c
   Root_ATP + Root_PROTON + Root_SULFATE -> Root_APS + Root_PPI  (cytosol)
   Genes: Root_GN7V-45513 or Root_GN7V-49196 or Root_GN7V-48687 or Root_GN7V-45934

701. Root_R_THIOREDOXIN-REDUCT-NADPH-RXN_c
   Root_NADPH + Root_Ox-Thioredoxin + Root_PROTON -> Root_NADP + Root_Red-Thioredoxin  (cytosol)
   Genes: Root_GN7V-64635 or Root_GN7V-64636 or Root_GN7V-64666 or Root_GN7V-64676 or Root_GN7V-64686 or Root_GN7V-64719 or Root_GN7V-64796 or Root_GN7V-64841 or Root_GN7V-64945 or Root_GN7V-64950 or Root_GN7V-64988 or Root_GN7V-65030 or Root_GN7V-65094 or Root_GN7V-65101 or Root_GN7V-65148 or Root_GN7V-65172 or Root_GN7V-65214 or Root_GN7V-65273 or Root_GN7V-65547 or Root_GN7V-65633 or Root_GN7V-65636 or Root_GN7V-65643 or Root_GN7V-65802 or Root_GN7V-65932 or Root_GN7V-66185 or Root_GN7V-66237 or Root_GN7V-66247 or Root_GN7V-66304 or Root_GN7V-66342 or Root_GN7V-66343 or Root_GN7V-66425 or Root_GN7V-66467 or Root_GN7V-66568 or Root_GN7V-66581 or Root_GN7V-66756 or Root_GN7V-66969 or Root_GN7V-66972 or Root_GN7V-66975 or Root_GN7V-66977 or Root_GN7V-66980 or Root_GN7V-67137 or Root_GN7V-67183 or Root_GN7V-67243 or Root_GN7V-67259 or Root_GN7V-67285 or Root_GN7V-49442 or Root_GN7V-55616 or Root_GN7V-58351 or Root_GN7V-63644 or Root_GN7V-64289